GCA_000020225.1 (dienerlab/2026_strain_course): PWY-8184
Organism: an organism or community that the file does not name
3 reactions.

reaction | equation | compartment | EC | gene rule | PMID
rxn00806_c0: L-Leucine:2-oxoglutarate aminotransferase | 2-Oxoglutarate + L-Leucine <-> L-Glutamate + 4MOP | cytosol | 2.6.1.42 | - | -
rxn00903_c0: L-Valine:2-oxoglutarate aminotransferase | 2-Oxoglutarate + L-Valine <-> L-Glutamate + 3-Methyl-2-oxobutanoate | cytosol | 2.6.1.42 | - | -
rxn01575_c0: L-Isoleucine:2-oxoglutarate aminotransferase | 2-Oxoglutarate + L-Isoleucine <-> L-Glutamate + 3MOP | cytosol | 2.6.1.42 | - | -